Organism: Bos taurus
Category: Metabolite Pathway / Metabolic
Propagated by homology from SMP0032607

## Reactions among these elements
1. Dihydroxyacetone phosphate + NADH => Glycerol 3-phosphate + NAD; catalysed by Glycerol-3-phosphate dehydrogenase [NAD(+)], cytoplasmic (GPD1)
2. Myristoleoyl-CoA + Glycerol 3-phosphate => Coenzyme A + LysoPA(14:1(9Z)/0:0); catalysed by Glycerol-3-phosphate acyltransferase (GNPAT)
3. LysoPA(14:1(9Z)/0:0) + Docosadienoyl-CoA => Coenzyme A + PA(14:1(9Z)/22:2(13Z,16Z)); catalysed by 1-Acyl-sn-glycerol-3-phosphate acyltransferase (AGPAT1)
4. PA(14:1(9Z)/22:2(13Z,16Z)) + Water => DG(14:1(9Z)/22:2(13Z,16Z)/0:0) + Phosphate; catalysed by Phosphatidate phosphatase
5. DG(14:1(9Z)/22:2(13Z,16Z)/0:0) + Eicosadienoyl-CoA => TG(14:1(9Z)/22:2(13Z,16Z)/20:2(11Z,14Z)) + Coenzyme A; catalysed by Diacylglycerol O-acyltransferase

## Proteins
Glycerol-3-phosphate dehydrogenase [NAD(+)], cytoplasmic (GPD1, Q5EA88)

## Metabolites
Coenzyme A; DG(14:1(9Z)/22:2(13Z,16Z)/0:0); Dihydroxyacetone phosphate; Docosadienoyl-CoA; Eicosadienoyl-CoA; Glycerol 3-phosphate; Hydrogen Ion; LysoPA(14:1(9Z)/0:0); Myristoleoyl-CoA; NAD; NADH; PA(14:1(9Z)/22:2(13Z,16Z)); Phosphate; TG(14:1(9Z)/22:2(13Z,16Z)/20:2(11Z,14Z)); Water

## Summary
A triglyceride (TG, triacylglycerol, TAG, or triacylglyceride) is an ester derived from glycerol and three fatty acids. Triglycerides are the main constituents of body fat in humans and other animals, as well as vegetable fat. They are also present in the blood to enable the bidirectional transference of adipose fat and blood glucose from the liver, and are a major component of human skin oils. (Wikipedia) De novo biosynthesis of triglycerides is also known as the phosphatidic acid pathway, and it is mainly associated with the liver and adipose tissue. All membrane-localized enzymes are coloured dark green in the image. First, dihydroxyacetone phosphate (or glycerone phosphate) from glycolysis is used by the cytosolic enzyme glycerol-3-phosphate dehydrogenase [NAD(+)] to synthesize sn-glycerol 3-phosphate. Second, the mitochondrial outer membrane enzyme glycerol-3-phosphate acyltransferase esterifies an acyl-group to the sn-1 position of sn-glycerol 3-phosphate to form 1-acyl-sn-glycerol 3-phosphate (lysophosphatidic acid or LPA). The next three steps are localized to the endoplasmic reticulum membrane. The enzyme 1-acyl-sn-glycerol-3-phosphate acyltransferase converts LPA into phosphatidic acid (1,2-diacyl-sn-glycerol 3-phosphate) by esterifying an acyl-group to the sn-2 position of the glycerol backbone. Next, magnesium-dependent phosphatidate phosphatase catalyzes the conversion of phosphatidic acid into diacylglycerol. Last, the enzyme diacylglycerol O-acyltransferase synthesizes triacylglycerol from diacylglycerol and a fatty acyl-CoA.

## References
PMID 16305752, PMID 16276094, PMID 11860120, PMID 19393038, PMID 11827942, PMID 12077321

Pathway: De Novo Triacylglycerol Biosynthesis TG(14:1(9Z)/22:2(13Z,16Z)/20:2(11Z,14Z)) (SMP0159177)